AGORA 1.03 Weissella cibaria KACC 11862: Methionine and cysteine metabolism
Organism: Weissella cibaria KACC 11862
20 reactions and 19 genes.

- Acetyl-CoA + L-homoserine <=> O-Acetyl-L-homoserine + CoA in the cytosol. homoserine O-trans-acetylase (EC 2.3.1.31), encoded by g.28337.CDS.1354.
- O-Acetyl-L-homoserine + Hydrogen sulfide => acetate + H+ + L-homocysteine in the cytosol. O-acetylhomoserine (thiol)-lyase (EC 2.5.1.49), encoded by 911104.3.peg.1769.
- O-Acetyl-L-homoserine + Reduced thioredoxin + thiosulfate(2-) <=> acetate + H+ + L-homocysteine + Sulfite + Oxidized thioredoxin in the cytosol. O-Acetyl-L-homoserine acetate-lyase, encoded by 911104.3.peg.1769.
- L-homocysteine + L-serine => L-cystathionine + H2O in the cytosol. Cystathionine Beta-Synthase (EC 4.2.1.22), no gene assigned.
- L-cystathionine + H2O => 2-Oxobutanoate + L-cysteine + Ammonium in the cytosol. Cystathionine G-Lyase (EC 4.4.1.1), encoded by g.28337.CDS.538.
- H2O + O-Succinyl-L-homoserine <=> 2-Oxobutanoate + H+ + Ammonium + Succinate in the cytosol. O-succinylhomoserine lyase (elimination), reversible (EC 2.5.1.48, 4.2.99.9, 4.3.1), encoded by g.28337.CDS.738.
- L-cysteine + O-Succinyl-L-homoserine <=> L-cystathionine + H+ + Succinate in the cytosol. O-succinylhomoserine lyase reversible, encoded by 911104.3.peg.274.
- L-cystathionine + H2O => L-homocysteine + Ammonium + pyruvate in the cytosol. cystathionine b-lyase (EC 4.4.1.8), encoded by 911104.3.peg.907.
- S-Adenosyl-L-methionine + L-homocysteine => S-Adenosyl-L-homocysteine + H+ + L-methionine in the cytosol. homocysteine S-methyltransferase (EC 2.1.1, 2.1.1.10), encoded by 911104.3.peg.1987.
- S-Adenosyl-L-homocysteine + H2O <=> Adenine + S-Ribosyl-L-homocysteine in the cytosol. S-adenosylhomocysteine nucleosidase reversible (EC 3.2.2.9), encoded by g.28337.CDS.1958 and g.28337.CDS.1958.
- H2O + S-Ribosyl-L-homocysteine => L-homocysteine + D-ribose in the cytosol. ribosylhomocysteinase, no gene assigned.
- L-homocysteine + S-Methyl-L-methionine => H+ + 2 L-methionine in the cytosol. Homocysteine Methyltransferase (EC 2.1.1.10), encoded by g.28337.CDS.1442.
- ATP + H2O + L-methionine => S-Adenosyl-L-methionine + phosphate + Diphosphate in the cytosol. Methionine Adenosyltransferase (EC 2.5.1.6), encoded by g.28337.CDS.483 or g.28337.CDS.1210.
- 5 Methyltetrahydropteroyltri L glutamate + L-homocysteine => L-methionine + Tetrahydropteroyltri L glutamate in the cytosol. 5 methyltetrahydropteroyltriglutamate homocysteine S methyltransferase, encoded by 911104.3.peg.908.
- S-Ribosyl-L-homocysteine => 4,5-dihydroxy-2,3-pentanedione + L-homocysteine in the cytosol. S-ribosylhomocysteine cleavage enzyme (EC 4.4.1.21), encoded by g.28337.CDS.245.
- L-cysteine + H2O => Hydrogen sulfide + Ammonium + pyruvate in the cytosol. Cysteine Desulfhydrase (EC 4.4.1.1, 4.4.1.28, 4.4.1.8), encoded by g.28337.CDS.538 or g.28337.CDS.93.
- Hydrogen sulfide + O-Succinyl-L-homoserine => H+ + L-homocysteine + Succinate in the cytosol. O-succinylhomoserine lyase (H2S), irreversible (EC 2.5.1.-, 2.5.1.48), encoded by 911104.3.peg.274.
- O-Acetyl-L-homoserine + L-cysteine => acetate + L-cystathionine + H+ in the cytosol. O-Acetyl-L-homoserine succinate-lyase (adding cysteine) (EC 2.5.1.48), encoded by 911104.3.peg.274.
- L-homoserine + Succinyl-CoA => CoA + O-Succinyl-L-homoserine in the cytosol. homoserine O-succinyltransferase (EC 2.3.1.46), encoded by 911104.3.peg.275.
- 3-Mercaptolactate + NAD+ <=> H+ + 3-mercaptopyruvate + NADH in the cytosol. 3-Mercaptolactate:NAD+ Oxidoreductase, encoded by g.28337.CDS.823 or g.28337.CDS.939 or g.28337.CDS.26 or g.28337.CDS.600.